Pyruvate metabolism in Bdellovibrio bacteriovorus HD100
Subsystem of KBase model GCF_000196175.1, a genome-scale metabolic model of Bdellovibrio bacteriovorus HD100. It holds 6 reactions and 5 genes.
The model file names no subsystems; reactions are grouped by the subsystem or pathway that their identifiers have in BiGG, VMH, KEGG or MetaCyc, so a group may be only a fragment of its pathway.

reaction | equation | compartment | EC | gene rule | PMID
phosphate:oxaloacetate carboxy-lyase (adding phosphate;phosphoenolpyruvate-forming) | Phosphate + Oxaloacetate + H+ <=> H2O + CO2 + Phosphoenolpyruvate | cytosol | 4.1.1.31 | BD_RS02775 | -
ATP:pyruvate,phosphate phosphotransferase | ATP + Phosphate + Pyruvate <=> PPi + AMP + Phosphoenolpyruvate + 2 H+ | cytosol | 2.7.9.1 | ppdK [BD_RS05260] | -
(S)-malate:NAD+ oxidoreductase (decarboxylating) | NAD + L-Malate => NADH + CO2 + Pyruvate | cytosol | 1.1.1.38, 1.1.1.39 | BD_RS12970 | -
Acetyl-CoA:formate C-acetyltransferase | CoA + Pyruvate => Acetyl-CoA + Formate | cytosol | 2.3.1.54 | - | -
(R)-S-Lactoylglutathione hydrolase | H2O + (R)-S-Lactoylglutathione => GSH + H+ + D-Lactate | cytosol | 3.1.2.6 | gloB [BD_RS10075] | -
(R)-S-Lactoylglutathione methylglyoxal-lyase (isomerizing) | (R)-S-Lactoylglutathione <=> GSH + 2-Oxopropanal | cytosol | 4.4.1.5 | gloA [BD_RS13035] | -